Fructose and mannose metabolism in Bacteroides sp. An322 & UBA1451 (metagenomic species pangenome msp_0736c)
Subsystem of Gut microbiome atlas model msp_0736c, a genome-scale metabolic model of Bacteroides sp. An322 & UBA1451 (metagenomic species pangenome msp_0736c). It holds 11 reactions.
The model file names no subsystems; reactions are grouped by the subsystem or pathway that their identifiers have in BiGG, VMH, KEGG or MetaCyc, so a group may be only a fragment of its pathway.

- NADPH + D-Glucose + H+ -> NADP + Sorbitol in the cytosol. alpha-D-Glucose:NADP+ 1-oxidoreductase (EC 1.1.1.21), no gene assigned.
- D-mannose-6-phosphate <-> D-Mannose1-phosphate in the cytosol. D-Mannose 6-phosphate 1,6-phosphomutase (EC 5.4.2.8), no gene assigned.
- GTP + D-Mannose1-phosphate <-> PPi + GDP-mannose in the cytosol. GTP:alpha-D-mannose-1-phosphate guanylyltransferase (EC 2.7.7.13), no gene assigned.
- GDP-mannose -> H2O + GDP-4-dehydro-D-rhamnose in the cytosol. GDPmannose 4,6-hydro-lyase (EC 4.2.1.47), no gene assigned.
- NADPH + H+ + GDP-4-dehydro-D-rhamnose -> NADP + GDP-L-fucose in the cytosol. GDP-L-fucose:NADP+ 4-oxidoreductase (3,5-epimerizing) (EC 1.1.1.271), no gene assigned.
- ATP + L-Fucose <-> ADP + L-Fucose 1-phosphate in the cytosol. ATP:6-deoxy-L-galactose 1-phosphotransferase (EC 2.7.1.52), no gene assigned.
- L-Fucose <-> L-Fuculose in the cytosol. L-Fucose ketol-isomerase (EC 5.3.1.25), no gene assigned.
- NAD + Sorbitol 6-phosphate <-> NADH + H+ + D-fructose-6-phosphate in the cytosol. D-sorbitol-6-phosphate:NAD 2-oxidoreductase (EC 1.1.1.140), no gene assigned.
- H+ + D-Fructose + Protein N-pros-phosphohistidine -> D-fructose-1-phosphate + Protein histidine in the cytosol. Protein-N(pai)-phosphohistidine:sugar N(pai)-phosphotransferase (EC 2.7.1.69), no gene assigned.
- D-fructose-1-phosphate -> Glycerone-phosphate + D-Glyceraldehyde in the cytosol. D-Fructose 1-phosphate D-glyceraldehyde-3-phosphate-lyase (EC 4.1.2.13), no gene assigned.
- NAD + L-Fucose <-> NADH + H+ + L-Fucono-1,5-lactone in the cytosol. L-fucose:NAD+ 1-oxidoreductase (EC 1.1.1.122), no gene assigned.